376_genome (pavan-kumar-s/community_modelling): sucrose degradation IV (sucrose phosphorylase)
Organism: an organism or community that the file does not name
12 reactions and 2 genes.

- ATP + D-Fructose → H+ + ADP + D-fructose-6-phosphate in the cytosol. ATP:D-fructose 6-phosphotransferase (EC 2.7.1.4), no gene assigned. KEGG R00760; MetaNetX MNXR106668.
- D-glucose-6-phosphate ⇌ D-fructose-6-phosphate in the cytosol. D-glucose-6-phosphate aldose-ketose-isomerase (EC 5.3.1.9), encoded by NODE_1_1776689_1775346. KEGG R00771; MetaNetX MNXR106678.
- beta-D-Glucose 6-phosphate ⇌ D-fructose-6-phosphate in the cytosol. beta-D-Glucose 6-phosphate ketol-isomerase (EC 5.3.1.9), encoded by NODE_1_1776689_1775346.
- Glucose-1-phosphate ⇌ D-glucose-6-phosphate in the cytosol. alpha-D-Glucose 1-phosphate 1,6-phosphomutase (EC 5.4.2.2, 2.7.5.1), encoded by NODE_5_429889_431394. KEGG R08639; MetaNetX MNXR102548.
- D-glucose-6-phosphate ⇌ beta-D-Glucose 6-phosphate in the cytosol. alpha-D-Glucose 6-phosphate ketol-isomerase (EC 5.3.1.9), encoded by NODE_1_1776689_1775346.
- Glucose-1-phosphate ⇌ beta-D-Glucose 6-phosphate in the cytosol. alpha-D-glucose 1,6-phosphomutase (EC 5.4.2.2, 2.7.5.1), encoded by NODE_5_429889_431394.
- Ribose 1-phosphate ⇌ ribose-5-phosphate in the cytosol. D-Ribose 1,5-phosphomutase (EC 5.4.2.2, 2.7.5.1), encoded by NODE_5_429889_431394. MetaNetX MNXR106810.
- alpha-D-Hexose 1-phosphate ⇌ alpha-D-Hexose 6-phosphate in the cytosol. alpha-D-Hexose 1-phosphate 1,6-phosphomutase (EC 5.4.2.2, 2.7.5.1), encoded by NODE_5_429889_431394. KEGG R03319; MetaNetX MNXR108091.
- ATP + D-Fructose → H+ + ADP + 6-O-phosphonato-beta-D-fructofuranose in the cytosol. ATP:D-fructose 6-phosphotransferase (EC 2.7.1.4), no gene assigned.
- 6-O-phosphonato-alpha-D-glucopyranose ⇌ 6-O-phosphonato-beta-D-fructofuranose in the cytosol. alpha-D-Glucose 6-phosphate ketol-isomerase (EC 5.3.1.9), encoded by NODE_1_1776689_1775346.
- Ribose 1-phosphate ⇌ alpha-D-Ribose 5-phosphate in the cytosol. D-Ribose 1,5-phosphomutase (EC 5.4.2.2, 2.7.5.1), encoded by NODE_5_429889_431394.
- ATP + FRUCTOSE → H+ + ADP + 6-O-phosphonato-beta-D-fructofuranose in the cytosol. ATP:D-fructose 6-phosphotransferase (EC 2.7.1.4), no gene assigned.

Genes: NODE_1_1776689_1775346, NODE_5_429889_431394